valinebiosynthesis in an organism or community that the file does not name
Subsystem of PlantCoreMetabolism v2.0.0 (sshameer/Sorghum), a genome-scale metabolic model of an organism or community that the file does not name. It holds 5 reactions.

1. BRANCHED-CHAINAMINOTRANSFERVAL-RXN:Branched-chain amino acid aminotransferase (BRANCHED_CHAINAMINOTRANSFERVAL_RXN_m), EC 2.6.1.42
   L-Valine + 2-KETOGLUTARATE <-> 2-KETO-ISOVALERATE + L-Glutamate  (mitochondrion)

2. BRANCHED-CHAINAMINOTRANSFERVAL-RXN:Branched-chain amino acid aminotransferase (BRANCHED_CHAINAMINOTRANSFERVAL_RXN_p), EC 2.6.1.42
   2-KETOGLUTARATE + L-Valine <-> 2-KETO-ISOVALERATE + L-Glutamate  (plastid)

3. ACETOLACTSYN-RXN:Acetolactate synthase (ACETOLACTSYN_RXN_p), EC 2.2.1.6
   2 Pyruvate + H+ -> CARBON-DIOXIDE + 2-ACETO-LACTATE  (plastid)

4. ACETOLACTREDUCTOISOM-RXN:Ketol-acid reductoisomerase (ACETOLACTREDUCTOISOM_RXN_p), EC 1.1.1.86
   NADPH + 2-ACETO-LACTATE + H+ -> DIOH_ISOVALERATE + NADP  (plastid)

5. DIHYDROXYISOVALDEHYDRAT-RXN:Dihydroxy-acid dehydratase (DIHYDROXYISOVALDEHYDRAT_RXN_p), EC 4.2.1.9
   DIOH_ISOVALERATE -> H2O + 2-KETO-ISOVALERATE  (plastid)